Brevundimonas-naejangsanensis (paromita98/RECONSTRUCTION-OF-GENOME-SCALE-METABOLIC-MODEL): methylglyoxal degradation I
Organism: Brevundimonas naejangsanensis
3 reactions and 1 gene.

reaction | equation | compartment | EC | gene rule | PMID
(R)-S-Lactoylglutathione hydrolase | H2O + (R)-S-Lactoylglutathione → H+ + GSH + D-Lactate | cytosol | 3.1.2.6, 3.1.2.8 | NZ_CP032707_1_2925798_2926433 | -
(R)-S-Lactoylglutathione methylglyoxal-lyase (isomerizing) | (R)-S-Lactoylglutathione ⇌ GSH + 2-Oxopropanal | cytosol | 4.4.1.5 | - | -
S-(2-Hydroxyacyl)glutathione hydrolase | H2O + S-(2-Hydroxyacyl)glutathione → GSH + 2-Hydroxy carboxylate | cytosol | 3.1.2.6, 3.1.2.8 | NZ_CP032707_1_2925798_2926433 | -